# Biosynthesis of amino acids - Anaplasma phagocytophilum HZ
KEGG pathway aph01230
Organism: Anaplasma phagocytophilum HZ (Prokaryotes > Bacteria > Alphaproteobacteria > Anaplasma)
The steps and any description are KEGG's general ones. This genome's genes are matched to them by orthology.
Class: Pathway map

[Pentose phosphate pathway, non-oxidative phase, fructose-6P => ribose-5P (module M00007, complete in this genome)]
1) D-Fructose 6-phosphate + D-Glyceraldehyde 3-phosphate <=> D-Erythrose 4-phosphate + D-Xylulose 5-phosphate (R01067, EC 2.2.1.1). Catalysed by transketolase: APH_0268, tkt (APH_0340).
2) D-Erythrose 4-phosphate + D-Fructose 6-phosphate <=> Sedoheptulose 7-phosphate + D-Glyceraldehyde 3-phosphate. Sedoheptulose 7-phosphate + D-Glyceraldehyde 3-phosphate <=> D-Erythrose 4-phosphate + D-Fructose 6-phosphate (R08575, EC 2.2.1.2). Catalysed by transaldolase: APH_0492.
3) Sedoheptulose 7-phosphate + D-Glyceraldehyde 3-phosphate <=> D-Ribose 5-phosphate + D-Xylulose 5-phosphate (R01641, EC 2.2.1.1). Catalysed by transketolase: APH_0268, tkt.
4) D-Xylulose 5-phosphate <=> D-Ribulose 5-phosphate. D-Ribulose 5-phosphate <=> D-Xylulose 5-phosphate (R01529, EC 5.1.3.1). Catalysed by ribulose-phosphate 3-epimerase: rpe (APH_0002).
5) D-Ribulose 5-phosphate <=> D-Ribose 5-phosphate. D-Ribose 5-phosphate <=> D-Ribulose 5-phosphate (R01056, EC 5.3.1.6). Catalysed by ribose 5-phosphate isomerase B: rpiB (APH_0642).

[Citrate cycle, first carbon oxidation, oxaloacetate => 2-oxoglutarate (module M00010, complete in this genome)]
1) Oxaloacetate + Acetyl-CoA => Citrate. Citrate + CoA <=> Acetyl-CoA + H2O + Oxaloacetate (R00351, EC 2.3.3.1). Catalysed by citrate synthase: gltA (APH_1232).
2) Citrate => Isocitrate. Citrate <=> cis-Aconitate + H2O (R01325, EC 4.2.1.3). Catalysed by aconitate hydratase: acnA (APH_1117). Then: Isocitrate <=> cis-Aconitate + H2O (R01900, EC 4.2.1.3). Catalysed by aconitate hydratase: acnA. Alternatively: Citrate <=> Isocitrate (R01324, EC 4.2.1.3). Catalysed by aconitate hydratase: acnA.
3) Isocitrate => 2-Oxoglutarate. Isocitrate + NADP+ <=> Oxalosuccinate + NADPH + H+ (R01899, EC 1.1.1.42). Catalysed by isocitrate dehydrogenase: APH_1166. Then: Oxalosuccinate <=> 2-Oxoglutarate + CO2 (R00268, EC 1.1.1.42). Catalysed by isocitrate dehydrogenase: APH_1166. Alternatively: Isocitrate + NADP+ <=> 2-Oxoglutarate + CO2 + NADPH + H+ (R00267, EC 1.1.1.42). Catalysed by isocitrate dehydrogenase: APH_1166.

[Glycolysis, core module involving three-carbon compounds (module M00002, partly present)]
1) Glycerone phosphate <=> D-Glyceraldehyde 3-phosphate. D-Glyceraldehyde 3-phosphate <=> Glycerone phosphate (R01015, EC 5.3.1.1). Catalysed by triosephosphate isomerase (TIM): tpiA (APH_0624).
2) D-Glyceraldehyde 3-phosphate <=> 3-Phospho-D-glyceroyl phosphate. D-Glyceraldehyde 3-phosphate + Orthophosphate + NAD+ <=> 3-Phospho-D-glyceroyl phosphate + NADH + H+ (R01061, EC 1.2.1.12). Catalysed by glyceraldehyde 3-phosphate dehydrogenase (phosphorylating): gap (APH_1349).
3) 3-Phospho-D-glyceroyl phosphate <=> 3-Phospho-D-glycerate. ATP + 3-Phospho-D-glycerate <=> ADP + 3-Phospho-D-glyceroyl phosphate (R01512, EC 2.7.2.3). Catalysed by phosphoglycerate kinase: pgk (APH_1321).
4) 3-Phospho-D-glycerate <=> 2-Phospho-D-glycerate. 2-Phospho-D-glycerate <=> 3-Phospho-D-glycerate (R01518, EC 5.4.2.12). Catalysed by 2,3-bisphosphoglycerate-independent phosphoglycerate mutase: gpmI (APH_0389).
5) 2-Phospho-D-glycerate <=> Phosphoenolpyruvate. 2-Phospho-D-glycerate <=> Phosphoenolpyruvate + H2O (R00658, EC 4.2.1.11). Catalysed by enolase 1/2/3: eno (APH_0695).
6) Phosphoenolpyruvate => Pyruvate. Reaction R00200. No gene is listed for this step.

[Further reactions]
  4-Phospho-L-aspartate => L-Aspartate 4-semialdehyde. L-Aspartate 4-semialdehyde + Orthophosphate + NADP+ <=> 4-Phospho-L-aspartate + NADPH + H+ (R02291, EC 1.2.1.11). Catalysed by aspartate-semialdehyde dehydrogenase: APH_1346.
  N-Succinyl-2-L-amino-6-oxoheptanedioate => N-Succinyl-LL-2,6-diaminoheptanedioate. N-Succinyl-LL-2,6-diaminoheptanedioate + 2-Oxoglutarate <=> N-Succinyl-2-L-amino-6-oxoheptanedioate + L-Glutamate (R04475, EC 2.6.1.17). Catalysed by acetylornithine/N-succinyldiaminopimelate aminotransferase: argD (APH_0945).
  N-Acetyl-L-glutamate => N-Acetyl-L-glutamate 5-phosphate. ATP + N-Acetyl-L-glutamate <=> ADP + N-Acetyl-L-glutamate 5-phosphate (R02649, EC 2.7.2.8). Catalysed by acetylglutamate kinase: argB (APH_0422).
  N-Acetyl-L-glutamate 5-semialdehyde => N-Acetylornithine. N-Acetylornithine + 2-Oxoglutarate <=> N-Acetyl-L-glutamate 5-semialdehyde + L-Glutamate (R02283, EC 2.6.1.11). Catalysed by acetylornithine/N-succinyldiaminopimelate aminotransferase: argD.
  Shikimate 3-phosphate => 5-O-(1-Carboxyvinyl)-3-phosphoshikimate. Phosphoenolpyruvate + Shikimate 3-phosphate <=> Orthophosphate + 5-O-(1-Carboxyvinyl)-3-phosphoshikimate (R03460, EC 2.5.1.19). Catalysed by 3-phosphoshikimate 1-carboxyvinyltransferase: APH_1001.
  L-Methionine => S-Adenosyl-L-methionine. Orthophosphate + Diphosphate + S-Adenosyl-L-methionine <=> ATP + L-Methionine + H2O (R00177, EC 2.5.1.6). Catalysed by S-adenosylmethionine synthetase: metK (APH_0007), APH_0058.
  D-Fructose 1,6-bisphosphate <=> D-Glyceraldehyde 3-phosphate. D-Fructose 1,6-bisphosphate <=> Glycerone phosphate + D-Glyceraldehyde 3-phosphate (R01068, EC 4.1.2.13). Catalysed by fructose-bisphosphate aldolase, class I: fba (APH_1258).
  Phenylpyruvate => L-Phenylalanine. L-Phenylalanine + 2-Oxoglutarate <=> Phenylpyruvate + L-Glutamate (R00694, EC 2.6.1.1). Catalysed by aspartate aminotransferase: aspC (APH_0660).
  3-(4-Hydroxyphenyl)pyruvate => L-Tyrosine. L-Tyrosine + 2-Oxoglutarate <=> 3-(4-Hydroxyphenyl)pyruvate + L-Glutamate (R00734, EC 2.6.1.1). Catalysed by aspartate aminotransferase: aspC.
  D-Ribose 5-phosphate => 5-Phospho-alpha-D-ribose 1-diphosphate. ATP + D-Ribose 5-phosphate <=> AMP + 5-Phospho-alpha-D-ribose 1-diphosphate (R01049, EC 2.7.6.1). Catalysed by ribose-phosphate pyrophosphokinase: prsA (APH_1112).
  L-Aspartate <=> Oxaloacetate. L-Aspartate + 2-Oxoglutarate <=> Oxaloacetate + L-Glutamate (R00355, EC 2.6.1.1). Catalysed by aspartate aminotransferase: aspC.
  L-Glutamate => L-Glutamine. ATP + L-Glutamate + Ammonia <=> ADP + Orthophosphate + L-Glutamine (R00253, EC 6.3.1.2). Catalysed by glutamine synthetase: APH_1061, glnA (APH_1246).
  Glycine <=> L-Serine. 5,10-Methylenetetrahydrofolate + Glycine + H2O <=> Tetrahydrofolate + L-Serine (R00945, EC 2.1.2.1). Catalysed by glycine hydroxymethyltransferase: glyA (APH_0154).

[Modules complete in this genome]
  Citrate cycle, first carbon oxidation, oxaloacetate => 2-oxoglutarate (M00010)
  PRPP biosynthesis, ribose-5P => PRPP (M00005)
  Pentose phosphate pathway, non-oxidative phase, fructose-6P => ribose-5P (M00007)
